Path2Models BMID000000141205: Terpenoid backbone biosynthesis
Organism: Sulfolobus islandicus (strain L.S.2.15 / Lassen #1)
16 reactions and 26 genes.
The model assigns no subsystems; reactions are grouped by the KEGG pathway of their KEGG reaction, so a group may be only a fragment of its pathway. Arrows are two-way because the pipeline did not curate directions.

1. acetyl-CoA:acetoacetyl-CoA C-acetyltransferase (thioester-hydrolysing, carboxymethyl-forming), EC 2.3.3.10, 4.1.3.5
   H(+) + CoA + (3S)-3-hydroxy-3-methylglutaryl-CoA(5-) <=> acetoacetyl-CoA(4-) + H2O + acetyl-CoA(4-)  (intracellular)
   Genes: LS215_RS08415 [LS215_1695]

2. Acetyl-CoA:acetyl-CoA C-acetyltransferase, EC 2.3.1.16, 2.3.1.9
   CoA + acetoacetyl-CoA(4-) <=> 2 acetyl-CoA(4-)  (intracellular)
   Genes: LS215_RS00990 [LS215_0204] or LS215_RS01555 [LS215_0316] or LS215_RS03870 [LS215_0791] or LS215_RS04630 [LS215_0943] or LS215_RS04635 [LS215_0944] or LS215_RS12990 [LS215_2607] or LS215_RS14205 [LS215_2849]

3. (R)-Mevalonate:NADP+ oxidoreductase (CoA acylating), EC 1.1.1.34
   2 H(+) + (3S)-3-hydroxy-3-methylglutaryl-CoA(5-) + 2 NADPH <=> CoA + (R)-mevalonate + 2 NADP(+)  (intracellular)
   Genes: hmgA [LS215_1692]

4. ATP:(R)-mevalonate 5-phosphotransferase, EC 2.7.1.36
   H(+) + (R)-5-phosphonatomevalonate(3-) + ADP <=> ATP + (R)-mevalonate  (intracellular)
   Genes: mvk [LS215_1862] or MetaCyc_GHOW_1931_MONOMER or MetaCyc_GHOW_2635_MONOMER

5. (R)-Mevalonate:NAD+ oxidoreductase (CoA-acetylating), EC 1.1.1.88
   2 H(+) + 2 NADH(2-) + (3S)-3-hydroxy-3-methylglutaryl-CoA(5-) <=> CoA + (R)-mevalonate + 2 NAD(+)  (intracellular)
   Genes: hmgA [LS215_1692]

6. geranylgeranyl reductase, EC 1.3.1.83
   H(+) + Geranylgeranyl diphosphate + 3 NADPH <=> 3 NADP(+) + Phytyl diphosphate  (intracellular)
   Genes: MetaCyc_GHOW_187_MONOMER

7. Isopentenyl-diphosphate delta3-delta2-isomerase, EC 5.3.3.2
   Dimethylallyl diphosphate <=> Isopentenyl diphosphate  (intracellular)
   Genes: fni [LS215_2222] or MetaCyc_GHOW_2312_MONOMER

8. ATP:(R)-5-diphosphomevalonate carboxy-lyase (adding ATP; isopentenyl-diphosphate-forming), EC 4.1.1.33
   H(+) + CO(2) + ADP + Isopentenyl diphosphate + phosphate <=> ATP + (R)-Mevalonate-5-diphosphate  (intracellular)
   Genes: mvaD [LS215_2535] or MetaCyc_GHOW_2634_MONOMER

9. ATP:(R)-5-phosphomevalonate phosphotransferase, EC 2.7.4.2
   (R)-Mevalonate-5-diphosphate + ADP <=> H(+) + ATP + (R)-5-phosphonatomevalonate(3-)  (intracellular)
   Genes: LS215_RS12640 [LS215_2536]

10. GPPSYN-RXN, EC 2.5.1.1, 2.5.1.10, 2.5.1.29
   Dimethylallyl diphosphate + Isopentenyl diphosphate <=> Geranyl diphosphate + diphosphate(3-)  (intracellular)
   Genes: gds [LS215_2223] or MetaCyc_GHOW_2253_MONOMER

11. Geranyl-diphosphate:isopentenyl-diphosphate geranyltrans-transferase, EC 2.5.1.1, 2.5.1.10, 2.5.1.29
   Geranyl diphosphate + Isopentenyl diphosphate <=> diphosphate(3-) + Farnesyl diphosphate  (intracellular)
   Genes: gds [LS215_2223] or MetaCyc_GHOW_2253_MONOMER

12. trans,trans-Farnesyl-diphosphate:isopentenyl-diphosphate farnesyltranstransferase, EC 2.5.1.29
   Farnesyl diphosphate + Isopentenyl diphosphate <=> diphosphate(3-) + Geranylgeranyl diphosphate  (intracellular)
   Genes: gds [LS215_2223] or MetaCyc_GHOW_178_MONOMER or MetaCyc_GHOW_2313_MONOMER

13. geranylgeranyl-diphosphate:isopentenyl-diphosphate cistransferase (adding 7 isopentenyl units), EC 2.5.1.89
   H(+) + Geranylgeranyl diphosphate + 7 Isopentenyl diphosphate <=> 7 diphosphate(3-) + tritrans,heptacis-undecaprenyl diphosphate  (intracellular)
   Genes: uppS [LS215_2142]

14. (2E,6E)-farnesyl-diphosphate:isopentenyl-diphosphate cistransferase (adding 8 isopentenyl units), EC 2.5.1.31
   Farnesyl diphosphate + 8 Isopentenyl diphosphate <=> 8 diphosphate(3-) + Undecaprenyl diphosphate  (intracellular)
   Genes: MetaCyc_GHOW_2228_MONOMER

15. CTP: 2-C-Methyl-D-erythritol 4-phosphate cytidylyltransferase, EC 2.7.7.60
   H(+) + diphosphate(3-) + 4-CDP-2-C-methyl-D-erythritol(2-) <=> H(+) + 2-C-methyl-D-erythritol 4-phosphate(2-) + CTP(3-)  (intracellular)
   Genes: MetaCyc_GHOW_258_MONOMER

16. 1-Deoxy-D-xylulose-5-phosphate pyruvate-lyase (carboxylating), EC 2.2.1.7
   H(+) + pyruvate + D-glyceraldehyde 3-phosphate <=> CO(2) + 1-deoxy-D-xylulose 5-phosphate(2-)  (intracellular)
   Genes: MetaCyc_GHOW_2010_MONOMER

Genes: LS215_RS00990, LS215_RS01555, LS215_RS03870, LS215_RS04630, LS215_RS04635, LS215_RS12990, LS215_RS14205, LS215_RS08415, mvk, MetaCyc_GHOW_1931_MONOMER, MetaCyc_GHOW_2635_MONOMER, hmgA, fni, MetaCyc_GHOW_2312_MONOMER, mvaD, MetaCyc_GHOW_2634_MONOMER, LS215_RS12640, gds, MetaCyc_GHOW_2253_MONOMER, MetaCyc_GHOW_178_MONOMER, MetaCyc_GHOW_2313_MONOMER, uppS, MetaCyc_GHOW_2228_MONOMER, MetaCyc_GHOW_2010_MONOMER, MetaCyc_GHOW_258_MONOMER, MetaCyc_GHOW_187_MONOMER